Cardiolipin Biosynthesis CL(13:0/13:0/19:0/i-19:0) (SMP0225191)

Organism: Homo sapiens
Category: Metabolite Pathway / Metabolic

Description
Cardiolipin (CL) is an important component of the inner mitochondrial membrane where it constitutes about 20% of the total lipid composition. It is essential for the optimal function of numerous enzymes that are involved in mitochondrial energy metabolism (Wikipedia). Cardiolipin biosynthesis occurs mainly in the mitochondria, but there also exists an alternative synthesis route for CDP-diacylglycerol that takes place in the endoplasmic reticulum. This second route may supplement this pathway. All membrane-localized enzymes are coloured dark green in the image. First, dihydroxyacetone phosphate (or glycerone phosphate) from glycolysis is used by the cytosolic enzyme glycerol-3-phosphate dehydrogenase [NAD(+)] to synthesize sn-glycerol 3-phosphate. Second, the mitochondrial outer membrane enzyme glycerol-3-phosphate acyltransferase esterifies an acyl-group to the sn-1 position of sn-glycerol 3-phosphate to form 1-acyl-sn-glycerol 3-phosphate (lysophosphatidic acid or LPA). Third, the enzyme 1-acyl-sn-glycerol-3-phosphate acyltransferase converts LPA into phosphatidic acid (PA or 1,2-diacyl-sn-glycerol 3-phosphate) by esterifying an acyl-group to the sn-2 position of the glycerol backbone. PA is then transferred to the inner mitochondrial membrane to continue cardiolipin synthesis. Fourth, magnesium-dependent phosphatidate cytidylyltransferase catalyzes the conversion of PA into CDP-diacylglycerol. Fifth, CDP-diacylglycerol--glycerol-3-phosphate 3-phosphatidyltransferase synthesizes phosphatidylglycerophosphate (PGP). Sixth, phosphatidylglycerophosphatase and protein-tyrosine phosphatase dephosphorylates PGP to form phosphatidylglycerol (PG). Last, cardiolipin synthase catalyzes the synthesis of cardiolipin by transferring a phosphatidyl group from a second CDP-diacylglycerol to PG. It requires a divalent metal cation cofactor.

Reactions among these elements
1. Dihydroxyacetone phosphate + NADH => Glycerol 3-phosphate + NAD; catalyst: Glycerol-3-phosphate dehydrogenase [NAD(+)], cytoplasmic (GPD1)

Proteins
Glycerol-3-phosphate dehydrogenase [NAD(+)], cytoplasmic (GPD1, P21695); 1-Acyl-sn-glycerol-3-phosphate acyltransferase epsilon (AGPAT5, Q9NUQ2); Phosphatidate cytidylyltransferase 2 (CDS2, O95674); CDP-diacylglycerol--glycerol-3-phosphate 3-phosphatidyltransferase, mitochondrial (PGS1, Q32NB8); Phosphatidylglycerophosphatase and protein-tyrosine phosphatase 1 (PTPMT1, Q8WUK0); Glycerol-3-phosphate acyltransferase

Genes in the diagram
GPAM

Metabolites
Coenzyme A; Cytidine monophosphate; Cytidine triphosphate; Dihydroxyacetone phosphate; Glycerol 3-phosphate; Hydrogen Ion; NAD; NADH; PG(16:0/16:0); Phosphate; Pyrophosphate; Tridecanoyl-CoA; Water

References
PMID 16678169, PMID 21173190, PMID 22409430, PMID 18238778, PMID 16460752, PMID 24549054, PMID 7772607, PMID 14702039, PMID 17974005